One subsystem of 412419.20 (emmamglass/PATHGENN), a genome-scale metabolic model of Borrelia duttonii Ly: 4 reactions and 2 genes.
The model file names no subsystems; reactions are grouped by the subsystem or pathway that their identifiers have in BiGG, VMH, KEGG or MetaCyc, so a group may be only a fragment of its pathway.
Gene identifiers with a prefix, such as dsf:UWK_02766, appear to be sequence matches in KEGG and can belong to other species.

- 3-Amino-2-oxopropyl phosphate + 1-deoxy-D-xylulose5-phosphate -> Phosphate + H+ + Pyridoxine phosphate + 2 H2O in the cytosol. pyridoxine 5'-phosphate synthase (EC 2.6.99.2), encoded by dsf:UWK_02766.
- Pyridoxol + ATP <-> ADP + H+ + Pyridoxine phosphate in the cytosol. 2.7.1.35 (Plastidal) (EC 2.7.1.-), encoded by bdu:BDU_772.
- Pyridoxal + ATP <-> Pyridoxal phosphate + ADP + H+ in the cytosol. Rxnbwi-11.D (EC 2.7.1.35), encoded by bdu:BDU_772.
- PM + ATP <-> Pyridoxamine phosphate + ADP + H+ in the cytosol. 2.7.1.35 (Plastidal), encoded by bdu:BDU_772.

Subsystem: Vitamin B6 metabolism